Lactobacillus plantarum strain RI-012 (Tjmoutinho/Lactobacillus): Exchange and demand reactions
Organism: Lactiplantibacillus plantarum
101 reactions.

Boundary reactions, extracellular, both ways: H+; L-methionine R-oxide; Pb; Glycine; L-alanylglycine; ala-L-Thr-L; ala-L-glu-L; Salicin; Cd2+; GLUM; D-Fructose; Glycerol-3-phosphate; H2O; L-Glutamate; Na+; Cu2+; D-Mannitol; Cys-Gly; GLCN; NH3; Fe2+; Maltose; Glycerol; Gly-Met; Phosphate; L-Methionine; Choline sulfate; Zn2+; Choline; ala-L-asp-L; Sucrose; Dulcose; Gly-Phe; D-Serine; L-Serine; Xylose; Ferrichrome; D-Methionine; N-Acetyl-D-glucosamine; Butyro-betaine; Gly-Cys; Ursin; XAN; Gly-Gln; Allantoin; Riboflavin; Sorbitol; D-Alanine; Cytosine; Mg; L-Malate; D-Mannose; Thiamin; L-Lactate; L-Lysine; BET; Gly-Tyr; fe3; Mn2+; Co2+; ARSENOBETAINE; L-Methionine S-oxide; 2-Oxoglutarate; Hg2+; Ala-Leu; gly-asp-L; D-Glucose; Citrate; Succinate; TRHL; D-Ribose; HYXN; crotonobetaine; gly-pro-L; Gly-Leu; BIOT; O2; gly-glu-L; Ala-Gln; Uracil; L-Glutamine; met-L-ala-L; gly-asn-L; K+; Ala-His; CELB; CO2; ocdca; Lanosterol; Cl-; Ca2+; L-Tryptophan; L-Isoleucine; Menaquinone 7; Spermidine; Sulfate; PAN; Folate; Heme; L-Valine.
Boundary reactions, cytosol, both ways: Biomass.